D-Alanine metabolism in Vibrio harveyi (strain ATCC BAA-1116 / BB120)
Subsystem of Path2Models BMID000000141415, a genome-scale metabolic model of Vibrio harveyi (strain ATCC BAA-1116 / BB120). It holds 2 reactions and 4 genes.
The model assigns no subsystems; reactions are grouped by the KEGG pathway of their KEGG reaction, so a group may be only a fragment of its pathway. Arrows are two-way because the pipeline did not curate directions.

1. D-alanine:D-alanine ligase (ADP-forming) (MNXR614_i), EC 6.3.2.4
   H(+) + D-alanyl-D-alanine + ADP + phosphate ⇌ 2 D-alanine zwitterion + ATP  (intracellular)
   Genes: VIBHAR_05785 or MetaCyc_GJCH_4771_MONOMER

2. alanine racemase (MNXR626_i), EC 5.1.1.1
   D-alanine zwitterion ⇌ L-alanine zwitterion  (intracellular)
   Genes: VIBHAR_00017 or MetaCyc_GJCH_16_MONOMER

Genes: VIBHAR_05785, MetaCyc_GJCH_4771_MONOMER, VIBHAR_00017, MetaCyc_GJCH_16_MONOMER